Transport [c, g] in Saccharomyces cerevisiae S288C
Subsystem of The Consensus Genome-Scale Metabolic Model of Yeast (hongzhonglu/digital_cell_course), a genome-scale metabolic model of Saccharomyces cerevisiae S288C. It holds 13 reactions and 2 genes.

- GDP [Golgi] <=> GDP [cytoplasm]. GDP transport, no gene assigned.
- H+ [cytoplasm] <=> H+ [Golgi]. H+ diffusion, no gene assigned.
- H2O [cytoplasm] <=> H2O [Golgi]. water diffusion, no gene assigned.
- ceramide backbone [Golgi] => ceramide backbone [cytoplasm]. ceramide transport, no gene assigned. pseudo-reaction part of the SLIMEr formalism (PR #112); units in mg/gDWh
- inositol phosphomannosylinositol phosphoceramide backbone [Golgi] => inositol phosphomannosylinositol phosphoceramide backbone [cytoplasm]. inositol phosphomannosylinositol phosphoceramide transport, no gene assigned. pseudo-reaction part of the SLIMEr formalism (PR #112); units in mg/gDWh
- inositol-P-ceramide backbone [Golgi] => inositol-P-ceramide backbone [cytoplasm]. inositol-P-ceramide transport, no gene assigned. pseudo-reaction part of the SLIMEr formalism (PR #112); units in mg/gDWh
- mannosylinositol phosphorylceramide backbone [Golgi] => mannosylinositol phosphorylceramide backbone [cytoplasm]. mannosylinositol phosphorylceramide transport, no gene assigned. pseudo-reaction part of the SLIMEr formalism (PR #112); units in mg/gDWh
- H2O [Golgi] + Ca(2+) [cytoplasm] + ATP [Golgi] => H+ [Golgi] + phosphate [Golgi] + Ca(2+) [Golgi] + ADP [Golgi]. Calcium-transporting ATPase 2 (EC 3.6.3.8) (Golgi Ca(2+)-ATPase), encoded by PMR1 [YGL167C]. added after new annotation (PR #142)
- ATP [cytoplasm] + H2O [cytoplasm] + Cu2(+) [cytoplasm] => ADP [cytoplasm] + H+ [cytoplasm] + phosphate [cytoplasm] + Cu2(+) [Golgi]. Copper-transporting ATPase (EC 3.6.3.54) (Cu(2+)-ATPase), encoded by CCC2 [YDR270W]. added after new annotation (PR #142)
- phosphate [cytoplasm] <=> phosphate [Golgi]. phosphate transport, no gene assigned. added after Gapfilling (PR #185); rhea:32823; unknown transporter
- UDP [cytoplasm] <=> UDP [Golgi]. UDP transport, no gene assigned. added after Gapfilling (PR #185); unknown transporter
- UMP [cytoplasm] <=> UMP [Golgi]. UMP transport, no gene assigned. added after Gapfilling (PR #185); rhea:27926; unknown transporter
- UDP-N-acetyl-alpha-D-glucosamine [cytoplasm] <=> UDP-N-acetyl-alpha-D-glucosamine [Golgi]. UDP-N-acetyl-alpha-D-glucosamine transport, no gene assigned. added after Gapfilling (PR #185); seed:rxn09342; unknown transporter

Genes: PMR1, CCC2